796 (emmaatlls/git_repository_emma): Xylan Metabolism
Organism: an organism or community that the file does not name
5 reactions and 4 genes.
The model file names no subsystems; reactions are grouped by the subsystem or pathway that their identifiers have in BiGG, VMH, KEGG or MetaCyc, so a group may be only a fragment of its pathway.

1. Alpha-glucuronidase, de-branching xylan (GLCURS1)
   H2O + Xylan (4 backbone units, 1 glcur side chain) <=> D-Glucuronate + Xylotetraose  (cytosol)
   Genes: CPMLCC_04672

2. Exo-xylosidase (XYLOS1)
   3 H2O + Xylotetraose <=> 4 D-Xylose  (cytosol)
   Genes: CPMLCC_02339 or CPMLCC_04396

3. Exo-xylosidase (XYLOS2)
   2 H2O + Xylotriose <=> 3 D-Xylose  (cytosol)
   Genes: CPMLCC_02339 or CPMLCC_04396

4. Exo-xylosidase (XYLOS3)
   H2O + Xylobiose <=> 2 D-Xylose  (cytosol)
   Genes: CPMLCC_02339 or CPMLCC_04396

5. Xylanase (endo-acting) (extracellular) (XYLe)
   H2O + Xylan (8 backbone units, 2 glcur side chain) => 2 Xylan (4 backbone units, 1 glcur side chain)  (extracellular space)
   Genes: CPMLCC_04682

Genes: CPMLCC_04672, CPMLCC_02339, CPMLCC_04396, CPMLCC_04682